AGORA 1.03 Citrobacter koseri ATCC BAA-895: Sulfur metabolism
Organism: Citrobacter koseri ATCC BAA-895
10 reactions and 10 genes.

1. Adenosine phosphosulfate reductase (Menaquinol) (APSRmq)
   Menaquinol 8 + Phosphoadenosine phosphosulfate => 2 H+ + Menaquinone 8 + adenosine 3,5-bismonophosphate(4-) + Sulfite  (cytosol)
   Genes: 6666666.58943.peg.1634 or 6666666.58943.peg.3553

2. Sulfite reductase (ferredoxin) (FXXRDO)
   3 Oxidized ferredoxin + 3 H2O + Hydrogen sulfide <=> 3 Reduced ferredoxin + 2 H+ + Sulfite  (cytosol)
   Genes: 6666666.58943.peg.3554 and 6666666.58943.peg.3555

3. Thiosulfate Sulfurtransferase (THSFST)
   hydrogen cyanide + thiosulfate(2-) <=> H+ + Sulfite + thiocyanate  (cytosol)
   Genes: 6666666.58943.peg.4170

4. Dimethyl sulfoxide reductase (2-demethylmenaquinone) (DMSORdmq)
   2-Demethylmenaquinol 8 [cytosol] + Dimethyl sulfoxide [extracellular space] => 2-Demethylmenaquinone 8 [cytosol] + Dimethyl sulfide [extracellular space] + H2O [extracellular space]

5. Dimethyl sulfoxide reductase (Menaquinol) (DMSORmq)
   Dimethyl sulfoxide [extracellular space] + Menaquinol 8 [cytosol] => Dimethyl sulfide [extracellular space] + H2O [extracellular space] + Menaquinone 8 [cytosol]

6. Sulfate adenyltransferase (SADT2), EC 2.7.7.4
   ATP + GTP + H2O + sulfate => 5-adenylyl sulfate(2-) + GDP + phosphate + Diphosphate  (cytosol)
   Genes: 6666666.58943.peg.3550 and 6666666.58943.peg.3551

7. Taurine dioxygenase (TAUDO), EC 1.14.11.17
   2-Oxoglutarate + O2 + Taurine => Aminoacetaldehyde + CO2 + H+ + Sulfite + Succinate  (cytosol)
   Genes: 6666666.58943.peg.2421

8. FMN-dependent monooxygenase taurine (TFMO2)
   Reduced FMN + O2 + Taurine => Aminoacetaldehyde + FMN + H2O + H+ + Sulfite  (cytosol)
   Genes: 6666666.58943.peg.1830

9. AMP,sulfite:thioredoxin-disulfide oxidoreductase(adenosine-5-phosphosulfate-forming) (PAAMOR)
   H2O + Phosphoadenosine phosphosulfate + Reduced thioredoxin => AMP + 2 H+ + phosphate + Sulfite + Oxidized thioredoxin  (cytosol)
   Genes: 6666666.58943.peg.3553

10. Thioredoxin reductase (EC 1.8.1.9) (TRDRr)
   H+ + NADPH + Oxidized thioredoxin <=> NADP+ + Reduced thioredoxin  (cytosol)
   Genes: 6666666.58943.peg.1876

Genes: 6666666.58943.peg.1634, 6666666.58943.peg.3553, 6666666.58943.peg.3554, 6666666.58943.peg.3555, 6666666.58943.peg.3550, 6666666.58943.peg.3551, 6666666.58943.peg.2421, 6666666.58943.peg.1830, 6666666.58943.peg.4170, 6666666.58943.peg.1876